Pentose phosphate pathway in Staphylococcus aureus subsp aureus Btn1260
Subsystem of AGORA2 Staphylococcus aureus subsp aureus Btn1260, a genome-scale metabolic model of Staphylococcus aureus subsp aureus Btn1260, version 2.01. It holds 20 reactions and 21 genes.

reaction | equation | compartment | EC | gene rule | PMID
DRBK: Deoxyribokinase | ATP + 2-deoxy-D-ribose → 2-deoxy-D-ribose 5-phosphate(2-) + ADP + proton | cytosol | 2.7.1.15 | SDAG_RS18560 | -
DRPAr: 2-Deoxy-D-ribose-5-phosphate acetaldehyde-lyase | 2-deoxy-D-ribose 5-phosphate(2-) ⇌ Acetaldehyde + Glyceraldehyde 3-phosphate | cytosol | 4.1.2.4 | SDAG_RS17950 or SDAG_RS14770 or SDAG_RS14775 or SDAG_RS17955 | -
TALA: Transaldolase | Glyceraldehyde 3-phosphate + Sedoheptulose 7-phosphate ⇌ D-Erythrose 4-phosphate + D-Fructose 6-phosphate | cytosol | 2.2.1.2 | 585148.3.1365_41.peg | -
FBA3: Sedoheptulose 1,7-bisphosphate D-glyceraldehyde-3-phosphate-lyase | Sedoheptulose 1,7-bisphosphate ⇌ Dihydroxyacetone phosphate + D-Erythrose 4-phosphate | cytosol | 4.1.2.13 | SDAG_RS14710 or SDAG_RS17015 | -
TKT2: Transketolase | D-Erythrose 4-phosphate + D-xylulose 5-phosphate(2-) ⇌ D-Fructose 6-phosphate + Glyceraldehyde 3-phosphate | cytosol | 2.2.1.1 | 585148.3.863_42.peg | -
TKT1: Transketolase | alpha-D-Ribose 5-phosphate + D-xylulose 5-phosphate(2-) ⇌ Glyceraldehyde 3-phosphate + Sedoheptulose 7-phosphate | cytosol | 2.2.1.1 | 585148.3.863_42.peg | -
PFK_3: ATPSedoheptulose 7-phosphate 1-phosphotransferase | ATP + Sedoheptulose 7-phosphate → ADP + proton + Sedoheptulose 1,7-bisphosphate | cytosol | 2.7.1.11 | SDAG_RS12705 | -
r0570: 2-Deoxy-D-Ribose 1-Phosphate 1, 5-Phosphomutase Ec:5.4.2.7 | 2-Deoxy-D-ribose 1-phosphate ⇌ 2-deoxy-D-ribose 5-phosphate(2-) | cytosol | 5.4.2.7 | SDAG_RS17960 | -
G6PDH2: glucose 6-phosphate dehydrogenase | D-Glucose 6-phosphate + Nicotinamide adenine dinucleotide phosphate → 6-phospho-D-glucono-1,5-lactone + proton + Nicotinamide adenine dinucleotide phosphate - reduced | cytosol | - | SDAG_RS11820 | -
PGL: 6-Phosphogluconolactonase | 6-phospho-D-glucono-1,5-lactone + Water → 6-Phospho-D-gluconate + proton | cytosol | 3.1.1.31 | 585148.3.1519_32.peg | -
GND: Phosphogluconate Dehydrogenase | 6-Phospho-D-gluconate + Nicotinamide adenine dinucleotide phosphate → Carbon dioxide + Nicotinamide adenine dinucleotide phosphate - reduced + D-ribulose 5-phosphate(2-) | cytosol | 1.1.1.351, 1.1.1.44 | 585148.3.1094_18.peg | -
RPE: Ribulose 5-Phosphate 3-Epimerase | D-ribulose 5-phosphate(2-) ⇌ D-xylulose 5-phosphate(2-) | cytosol | 5.1.3.1 | SDAG_RS10040 | -
RPI: Ribose-5-Phosphate Isomerase | alpha-D-Ribose 5-phosphate ⇌ D-ribulose 5-phosphate(2-) | cytosol | 5.3.1.6 | SDAG_RS15735 | -
GNK: gluconokinase | ATP + D-gluconate → 6-Phospho-D-gluconate + ADP + proton | cytosol | 2.7.1.12 | SDAG_RS16535 | -
PPM: Phosphopentomutase | alpha-D-Ribose 1-phosphate ⇌ alpha-D-Ribose 5-phosphate | cytosol | 5.4.2.-, 5.4.2.2, 5.4.2.7 | SDAG_RS17960 | -
PRPPS: Phosphoribosylpyrophosphate Synthetase | ATP + alpha-D-Ribose 5-phosphate ⇌ AMP + proton + 5-Phospho-alpha-D-ribose 1-diphosphate | cytosol | 2.7.6.1 | SDAG_RS06765 | -
RBK: Ribokinase | ATP + D-ribose → ADP + proton + alpha-D-Ribose 5-phosphate | cytosol | 2.7.1.15 | SDAG_RS18560 | -
RBK_D: D-Ribulokinase | ATP + D-ribulose → ADP + proton + D-ribulose 5-phosphate(2-) | cytosol | 2.7.1.47 | SDAG_RS07065 | -
RBK_L1: L-ribulokinase (L-ribulose) | ATP + L-Ribulose → ADP + proton + L-Ribulose 5-phosphate | cytosol | 2.7.1.16 | SDAG_RS07065 | -
XYLTD_Dr: Xylitol Dehydrogenase (D-Xyulose-Forming) | Nicotinamide adenine dinucleotide + xylitol ⇌ proton + Nicotinamide adenine dinucleotide - reduced + D-xylulose | cytosol | 1.1.1.9 | SDAG_RS18470 or SDAG_RS18490 | -